Threonine and Lysine Metabolism in Lactobacillus algidus DSM 15638
Subsystem of EMBL GEMs Lactobacillus algidus DSM 15638, a genome-scale metabolic model of Lactobacillus algidus DSM 15638. It holds 9 reactions and 6 genes.
The model file names no subsystems; reactions are grouped by the subsystem or pathway that their identifiers have in BiGG, VMH, KEGG or MetaCyc, so a group may be only a fragment of its pathway.

- L-Aspartate 4-semialdehyde + Nicotinamide adenine dinucleotide phosphate + Phosphate <=> 4-Phospho-L-aspartate + H+ + Nicotinamide adenine dinucleotide phosphate - reduced in the cytosol. Aspartate-semialdehyde dehydrogenase (EC 1.2.1.11), encoded by AC19D9_RS06905 [WP_057973911_1].
- L-Aspartate + ATP <=> 4-Phospho-L-aspartate + ADP in the cytosol. Aspartate kinase (EC 2.7.2.4), encoded by dapG [WP_057973864_1].
- L-Allo-threonine + Nicotinamide adenine dinucleotide phosphate <=> L-2-Amino-3-oxobutanoate + H+ + Nicotinamide adenine dinucleotide phosphate - reduced in the cytosol. L-allo-threonine dehydrogenase (EC 1.1.1.381), no gene assigned.
- L-Aspartate 4-semialdehyde + Pyruvate => 2,3-Dihydrodipicolinate + H+ + 2 H2O in the cytosol. Dihydrodipicolinate synthase, encoded by dapA [WP_057973912_1].
- 2,3-Dihydrodipicolinate + H+ + Nicotinamide adenine dinucleotide phosphate - reduced => Nicotinamide adenine dinucleotide phosphate + 2,3,4,5-Tetrahydrodipicolinate in the cytosol. Dihydrodipicolinate reductase (NADPH) (EC 1.3.1.26), encoded by dapB [WP_057973555_1].
- H2O + Succinyl-CoA + 2,3,4,5-Tetrahydrodipicolinate => Coenzyme A + N-Succinyl-2-L-amino-6-oxoheptanedioate in the cytosol. Tetrahydrodipicolinate succinylase (EC 2.3.1.117), no gene assigned.
- 2-Oxoglutarate + N-Succinyl-LL-2,6-diaminoheptanedioate <=> L-Glutamate + N-Succinyl-2-L-amino-6-oxoheptanedioate in the cytosol. Succinyldiaminopimelate transaminase (EC 2.6.1.17), no gene assigned.
- H2O + N-Succinyl-LL-2,6-diaminoheptanedioate => LL-2,6-Diaminoheptanedioate + Succinate in the cytosol. Succinyl-diaminopimelate desuccinylase (EC 3.5.1.18), encoded by pepV [WP_057973333_1].
- LL-2,6-Diaminoheptanedioate <=> Meso-2,6-Diaminoheptanedioate in the cytosol. Diaminopimelate epimerase (EC 5.1.1.7), encoded by dapF [WP_057973948_1].

Genes: AC19D9_RS06905, dapG, dapF, dapB, dapA, pepV